One subsystem of Model Exported from COBRA Toolbox (hongzhonglu/yeast_GEM_multi_omics_analysis), a genome-scale metabolic model of Saccharomyces cerevisiae S288C: 4 reactions and 2 genes.

reaction | equation | compartment | EC | gene rule | PMID
H+ transport, mitochondrion-mitochondrial membrane | H+ (s_0799) <=> H+ (s_3094) | cytoplasm | - | - | -
glycerol 3-phosphate transport, mitochondrion-mitochondrial membrane | glycerol 3-phosphate (s_0770) <=> glycerol 3-phosphate (s_3218) | cytoplasm | - | - | -
phosphate transport, mitochondrion-mitochondrial membrane | phosphate (s_1326) <=> phosphate (s_3228) | cytoplasm | - | PIC2 or MIR1 | -
diphosphate transport, mitochondrion-mitochondrial membrane | diphosphate (s_0636) <=> diphosphate (s_3095) | cytoplasm | - | - | -

Genes: PIC2, MIR1

Subsystem: Transport [m, mm]